One subsystem of m9-EX_glc__D_e:10.0-deletion_crpContext_Model (extrevaro/e-merlin), a genome-scale metabolic model of Escherichia coli str. K-12 substr. MG1655: 270 reactions and 7 genes (part 1 of 2).
The model file names no subsystems; reactions are grouped by the subsystem or pathway that their identifiers have in BiGG, VMH, KEGG or MetaCyc, so a group may be only a fragment of its pathway.

- (R)-Propane-1,2-diol [extracellular space] <=> (R)-Propane-1,2-diol [periplasm]. (R)-Propane-1,2-diol transport via diffusion (extracellular to periplasm), encoded by phoE or ompF or ompN or ompC.
- (S)-Propane-1,2-diol [extracellular space] <=> (S)-Propane-1,2-diol [periplasm]. (S)-Propane-1,2-diol transport via diffusion (extracellular to periplasm), encoded by phoE or ompF or ompN or ompC.
- 2',3'-Cyclic AMP [extracellular space] <=> 2',3'-Cyclic AMP [periplasm]. 23cAMP transport via diffusion (extracellular to periplasm), encoded by phoE or ompF or ompN or ompC.
- 2',3'-Cyclic CMP [extracellular space] <=> 2',3'-Cyclic CMP [periplasm]. 23cCMP transport via diffusion (extracellular to periplasm), encoded by phoE or ompF or ompN or ompC.
- 2',3'-Cyclic GMP [extracellular space] <=> 2',3'-Cyclic GMP [periplasm]. 23cGMP transport via diffusion (extracellular to periplasm), encoded by phoE or ompF or ompN or ompC.
- 2',3'-Cyclic UMP [extracellular space] <=> 2',3'-Cyclic UMP [periplasm]. 23cUMP transport via diffusion (extracellular to periplasm), encoded by phoE or ompF or ompN or ompC.
- 2,3-diaminopropionate [extracellular space] <=> 2,3-diaminopropionate [periplasm]. 2,3-diaminopropionate transport via diffusion, encoded by phoE or ompF or ompN or ompC.
- Meso-2,6-Diaminoheptanedioate [extracellular space] <=> Meso-2,6-Diaminoheptanedioate [periplasm]. Meso-2,6-Diaminoheptanedioate transport via diffusion (extracellular to periplasm), encoded by phoE or ompF or ompN or ompC.
- 3,4-Dihydroxyphenylacetaldehyde [extracellular space] <=> 3,4-Dihydroxyphenylacetaldehyde [periplasm]. Dihydroxyphenylacetaldehyde transport via diffusion (extracellular to periplasm), encoded by phoE or ompF or ompN or ompC.
- 3 AMP C10H12N5O7P [extracellular space] <=> 3 AMP C10H12N5O7P [periplasm]. 3AMP transport via diffusion (extracellular to periplasm), encoded by phoE or ompF or ompN or ompC.
- 3 CMP C9H12N3O8P [extracellular space] <=> 3 CMP C9H12N3O8P [periplasm]. 3CMP transport via diffusion (extracellular to periplasm), encoded by phoE or ompF or ompN or ompC.
- Guanosine 3 phosphate C10H12N5O8P [extracellular space] <=> Guanosine 3 phosphate C10H12N5O8P [periplasm]. 3GMP transport via diffusion (extracellular to periplasm), encoded by phoE or ompF or ompN or ompC.
- 5-Methylthio-D-ribose [extracellular space] <=> 5-Methylthio-D-ribose [periplasm]. 5-Methylthio-D-ribose transport via proton diffusion (extracellular to periplasm), encoded by phoE or ompF or ompN or ompC.
- 4-Aminobutanoate [extracellular space] <=> 4-Aminobutanoate [periplasm]. 4-aminobutyrate transport via diffusion (extracellular to periplasm), encoded by phoE or ompF or ompN or ompC.
- 3-Hydroxypropanoate [extracellular space] <=> 3-Hydroxypropanoate [periplasm]. 3-hydroxypropionate transport via diffusion (extracellular to periplasm), encoded by phoE or ompF or ompN or ompC.
- Acetoacetate [extracellular space] <=> Acetoacetate [periplasm]. Acetoacetate transport via diffusion (extracellular to periplasm), encoded by phoE or ompF or ompN or ompC.
- Acetaldehyde [extracellular space] <=> Acetaldehyde [periplasm]. Acetaldehyde transport via diffusion (extracellular to periplasm), encoded by phoE or ompF or ompN or ompC.
- N-Acetyl-D-galactosamine 1-phosphate [extracellular space] <=> N-Acetyl-D-galactosamine 1-phosphate [periplasm]. N-acetyl-D-galactosamine 1-phosphate transport via diffusion (extracellular to periplasm), encoded by phoE or ompF or ompN or ompC.
- N-Acetyl-D-galactosamine [extracellular space] <=> N-Acetyl-D-galactosamine [periplasm]. N-acetyl-D-galactosamine transport via diffusion (extracellular to periplasm), encoded by phoE or ompF or ompN or ompC.
- N-Acetyl-D-glucosamine 1-phosphate [extracellular space] <=> N-Acetyl-D-glucosamine 1-phosphate [periplasm]. N-acetyl-D-glucosamine 1-phosphate transport via diffusion (extracellular to periplasm), encoded by phoE or ompF or ompN or ompC.
- N-Acetyl-D-glucosamine [extracellular space] <=> N-Acetyl-D-glucosamine [periplasm]. N-Acetyl-D-glucosamine transport via diffusion (extracellular to periplasm), encoded by phoE or ompF or ompN or ompC.
- N-Acetyl-D-mannosamine [extracellular space] <=> N-Acetyl-D-mannosamine [periplasm]. N-acetyl-D-mannosamine transport via diffusion (extracellular to periplasm), encoded by phoE or ompF or ompN or ompC.
- N-Acetylmuramate [extracellular space] => N-Acetylmuramate [periplasm]. N-acetylmuramate transport via diffusion (extracellular to periplasm), encoded by phoE or ompF or ompN or ompC.
- L-alanine-D-glutamate-meso-2,6-diaminoheptanedioate [extracellular space] <=> L-alanine-D-glutamate-meso-2,6-diaminoheptanedioate [periplasm]. LalaDgluMdap (tripeptide) transport via diffusion (extracellular to periplasm), encoded by phoE or ompF or ompN or ompC.
- 3 UMP C9H11N2O9P [extracellular space] <=> 3 UMP C9H11N2O9P [periplasm]. 3UMP transport via diffusion (extracellular to periplasm), encoded by phoE or ompF or ompN or ompC.
- 4-Hydroxyphenylacetaldehyde [extracellular space] <=> 4-Hydroxyphenylacetaldehyde [periplasm]. 4-hydroxyphenylacetaldehyde transport via diffusion (extracellular to periplasm), encoded by phoE or ompF or ompN or ompC.
- L-alanine-D-glutamate-meso-2,6-diaminoheptanedioate-D-alanine [extracellular space] <=> L-alanine-D-glutamate-meso-2,6-diaminoheptanedioate-D-alanine [periplasm]. LalaDgluMdapDala (pentapeptide) transport via diffusion (extracellular to periplasm), encoded by phoE or ompF or ompN or ompC.
- 5-Dehydro-D-gluconate [extracellular space] <=> 5-Dehydro-D-gluconate [periplasm]. 5-Dehydro-D-gluconate transport via diffusion (extracellular to periplasm), encoded by phoE or ompF or ompN or ompC.
- Agmatine [extracellular space] <=> Agmatine [periplasm]. Agmatine transport via diffusion (extracellular to periplasm), encoded by phoE or ompF or ompN or ompC.
- O-Acetyl-L-serine [extracellular space] <=> O-Acetyl-L-serine [periplasm]. O-Acetyl-L-serine transport via diffusion (extracellular to periplasm), encoded by phoE or ompF or ompN or ompC.
- Acetate [extracellular space] <=> Acetate [periplasm]. Acetate transport via diffusion (extracellular to periplasm), encoded by phoE or ompF or ompN or ompC.
- 2-Oxoglutarate [extracellular space] <=> 2-Oxoglutarate [periplasm]. Alpha-ketoglutarate transport via diffusion (extracellular to periplasm), encoded by phoE or ompF or ompN or ompC.
- Adenine [extracellular space] <=> Adenine [periplasm]. Adenine transport via diffusion (extracellular to periplasm), encoded by phoE or ompF or ompN or ompC.
- D-Alanyl-D-alanine [extracellular space] <=> D-Alanyl-D-alanine [periplasm]. D-alanyl-D-alanine (DalaDala) transport via diffusion (extracellular to periplasm), encoded by phoE or ompF or ompN or ompC.
- L-Alanine [extracellular space] <=> L-Alanine [periplasm]. L-alanine transport via diffusion (extracellular to periplasm), encoded by phoE or ompF or ompN or ompC.
- Allantoin [extracellular space] <=> Allantoin [periplasm]. Allantoin transport via diffusion (extracellular to periplasm), encoded by phoE or ompF or ompN or ompC.
- D-Allose [extracellular space] <=> D-Allose [periplasm]. Allose transport via diffusion (extracellular to periplasm), encoded by phoE or ompF or ompN or ompC.
- L-Ascorbate [extracellular space] <=> L-Ascorbate [periplasm]. L-ascorbate transport via diffusion (extracellular to periplasm), encoded by phoE or ompF or ompN or ompC.
- L-Asparagine [extracellular space] <=> L-Asparagine [periplasm]. L-asparagine transport via diffusion (extracellular to periplasm), encoded by phoE or ompF or ompN or ompC.
- Arsenite [extracellular space] <=> Arsenite [periplasm]. Arsenite transport via diffusion (extracellular to periplasm), encoded by phoE or ompF or ompN or ompC.
- AMP C10H12N5O7P [extracellular space] <=> AMP C10H12N5O7P [periplasm]. AMP transport via diffusion (extracellular to periplasm), encoded by phoE or ompF or ompN or ompC.
- N-Acetyl-D-glucosamine(anhydrous)N-Acetylmuramic acid [extracellular space] <=> N-Acetyl-D-glucosamine(anhydrous)N-Acetylmuramic acid [periplasm]. GlcNAc-anhMurNAc transport via diffusion (extracellular to periplasm), encoded by phoE or ompF or ompN or ompC.
- L-Aspartate [extracellular space] <=> L-Aspartate [periplasm]. L-aspartate transport via diffusion (extracellular to periplasm), encoded by phoE or ompF or ompN or ompC.
- Cadmium [extracellular space] <=> Cadmium [periplasm]. Cadmium (Cd+2) transport via diffusion (extracellular to periplasm), encoded by phoE or ompF or ompN or ompC.
- Beta-Alanine [extracellular space] <=> Beta-Alanine [periplasm]. Beta-alanine transport via diffusion (extracellular to periplasm), encoded by phoE or ompF or ompN or ompC.
- Biotin [extracellular space] <=> Biotin [periplasm]. Biotin transport via diffusion (extracellular to periplasm), encoded by phoE or ompF or ompN or ompC.
- Butanesulfonate [extracellular space] <=> Butanesulfonate [periplasm]. Butanesulfonate transport via diffusion (extracellular to periplasm), encoded by phoE or ompF or ompN or ompC.
- Cys Gly C5H10N2O3S [extracellular space] <=> Cys Gly C5H10N2O3S [periplasm]. L-Cysteinylglycine transport via diffusion (extracellular to periplasm), encoded by phoE or ompF or ompN or ompC.
- Choline C5H14NO [extracellular space] <=> Choline C5H14NO [periplasm]. Choline transport via diffusion (extracellular to periplasm), encoded by phoE or ompF or ompN or ompC.
- Butyrate (n-C4:0) [extracellular space] <=> Butyrate (n-C4:0) [periplasm]. Butyrate transport via diffusion (extracellular to periplasm), encoded by phoE or ompF or ompN or ompC.
- Calcium [extracellular space] <=> Calcium [periplasm]. Calcium (Ca+2) transport via diffusion (extracellular to periplasm) (EC 3.6.3.8), encoded by phoE or ompF or ompN or ompC.
- N,N'-diacetylchitobiose [extracellular space] <=> N,N'-diacetylchitobiose [periplasm]. Chitobiose transport via diffusion (extracellular to periplasm), encoded by phoE or ompF or ompN or ompC.
- Citrate [extracellular space] <=> Citrate [periplasm]. Citrate transport via diffusion (extracellular to periplasm), encoded by phoE or ompF or ompN or ompC.
- Chloride [extracellular space] <=> Chloride [periplasm]. Chloride (Cl-1) transport via diffusion (extracellular to periplasm), encoded by phoE or ompF or ompN or ompC.
- CMP C9H12N3O8P [extracellular space] <=> CMP C9H12N3O8P [periplasm]. CMP transport via diffusion (extracellular to periplasm), encoded by phoE or ompF or ompN or ompC.
- Chloramphenicol [extracellular space] <=> Chloramphenicol [periplasm]. Chloramphenicol transport via diffusion (extracellular to periplasm), encoded by phoE or ompF or ompN or ompC.
- CO2 [extracellular space] <=> CO2 [periplasm]. CO2 transport via diffusion (extracellular to periplasm), encoded by phoE or ompF or ompN or ompC.
- Co2+ [extracellular space] <=> Co2+ [periplasm]. Cobalt (Co+2) transport via diffusion (extracellular to periplasm), encoded by phoE or ompF or ompN or ompC.
- Hydrogen cyanide [extracellular space] <=> Hydrogen cyanide [periplasm]. Cyanide transport via diffusion (extracellular to periplasm), encoded by phoE or ompF or ompN or ompC.
- Cyanate [extracellular space] <=> Cyanate [periplasm]. Cyanate transport via diffusion (extracellular to periplasm), encoded by phoE or ompF or ompN or ompC.
- D-Cysteine [extracellular space] <=> D-Cysteine [periplasm]. D-cysteine transport via diffusion (extracellular to periplasm), encoded by phoE or ompF or ompN or ompC.
- L-Cysteine [extracellular space] <=> L-Cysteine [periplasm]. L-cysteine transport via diffusion (extracellular to periplasm), encoded by phoE or ompF or ompN or ompC.
- D-Carnitine [extracellular space] <=> D-Carnitine [periplasm]. D-carnitine transport via diffusion (extracellular to periplasm), encoded by phoE or ompF or ompN or ompC.
- L-Carnitine [extracellular space] <=> L-Carnitine [periplasm]. L-carnitine transport via diffusion (extracellular to periplasm), encoded by phoE or ompF or ompN or ompC.
- Cytidine [extracellular space] <=> Cytidine [periplasm]. Cytidine transport via diffusion (extracellular to periplasm), encoded by phoE or ompF or ompN or ompC.
- Cytosine [extracellular space] <=> Cytosine [periplasm]. Cytosine transport via diffusion (extracellular to periplasm), encoded by phoE or ompF or ompN or ompC.
- D-Lactate [extracellular space] <=> D-Lactate [periplasm]. D-lactate transport via diffusion (extracellular to periplasm), encoded by phoE or ompF or ompN or ompC.
- Copper [extracellular space] <=> Copper [periplasm]. Copper (Cu+2) transport via diffusion (extracellular to periplasm), encoded by phoE or ompF or ompN or ompC.
- Cu+ [extracellular space] <=> Cu+ [periplasm]. Copper (Cu+1) transport via diffusion (extracellular to periplasm), encoded by phoE or ompF or ompN or ompC.
- D-Alanine [extracellular space] <=> D-Alanine [periplasm]. D-Alanine transport via diffusion (extracellular to periplasm), encoded by phoE or ompF or ompN or ompC.
- DAMP C10H12N5O6P [extracellular space] <=> DAMP C10H12N5O6P [periplasm]. DAMP transport via diffusion (extracellular to periplasm), encoded by phoE or ompF or ompN or ompC.
- 2-Dehydro-3-deoxy-D-gluconate [extracellular space] <=> 2-Dehydro-3-deoxy-D-gluconate [periplasm]. 2-dehydro-3-deoxy-D-gluconate transport via diffusion (extracellular to periplasm), encoded by phoE or ompF or ompN or ompC.
- 1,5-Diaminopentane [extracellular space] <=> 1,5-Diaminopentane [periplasm]. 1,5-Diaminopentane transport via diffusion (extracellular to periplasm), encoded by phoE or ompF or ompN or ompC.
- DGMP C10H12N5O7P [extracellular space] <=> DGMP C10H12N5O7P [periplasm]. DGMP transport via diffusion (extracellular to periplasm), encoded by phoE or ompF or ompN or ompC.
- Deoxyguanosine [extracellular space] <=> Deoxyguanosine [periplasm]. Deoxyguanosine transport via diffusion (extracellular to periplasm), encoded by phoE or ompF or ompN or ompC.
- Arbutin C12H16O7 [extracellular space] => Arbutin C12H16O7 [periplasm]. Arbutin transport via diffusion (extracellular to periplasm), encoded by phoE or ompF or ompN or ompC.
- Decanoate (n-C10:0) [extracellular space] <=> Decanoate (n-C10:0) [periplasm]. Decanoate transport via diffusion (extracellular to periplasm), encoded by phoE or ompF or ompN or ompC.
- Dihydroxyacetone [extracellular space] <=> Dihydroxyacetone [periplasm]. Dihydroxyacetone transport via diffusion (extracellular to periplasm), encoded by phoE or ompF or ompN or ompC.
- DCMP C9H12N3O7P [extracellular space] <=> DCMP C9H12N3O7P [periplasm]. DCMP transport via diffusion (extracellular to periplasm), encoded by phoE or ompF or ompN or ompC.
- L-Arabinose [extracellular space] <=> L-Arabinose [periplasm]. L-arabinose transport via diffusion (extracellular to periplasm), encoded by phoE or ompF or ompN or ompC.
- Dopamine [extracellular space] <=> Dopamine [periplasm]. Dopamine transport via diffusion (extracellular to periplasm), encoded by phoE or ompF or ompN or ompC.
- Doxorubicin [extracellular space] <=> Doxorubicin [periplasm]. Doxorubicin transport via diffusion (extracellular to periplasm), encoded by phoE or ompF or ompN or ompC.
- D-Serine [extracellular space] <=> D-Serine [periplasm]. D-serine transport via diffusion (extracellular to periplasm), encoded by phoE or ompF or ompN or ompC.
- DIMP C10H12N4O7P [extracellular space] <=> DIMP C10H12N4O7P [periplasm]. DIMP transport via diffusion (extracellular to periplasm), encoded by phoE or ompF or ompN or ompC.
- Deoxyinosine [extracellular space] <=> Deoxyinosine [periplasm]. Deoxyinosine transport via diffusion (extracellular to periplasm), encoded by phoE or ompF or ompN or ompC.
- DTMP C10H13N2O8P [extracellular space] <=> DTMP C10H13N2O8P [periplasm]. DTMP transport via diffusion (extracellular to periplasm), encoded by phoE or ompF or ompN or ompC.
- DUMP C9H11N2O8P [extracellular space] <=> DUMP C9H11N2O8P [periplasm]. DUMP transport via diffusion (extracellular to periplasm), encoded by phoE or ompF or ompN or ompC.
- L-Arginine [extracellular space] <=> L-Arginine [periplasm]. L-arginine transport via diffusion (extracellular to periplasm), encoded by phoE or ompF or ompN or ompC.
- Dimethyl sulfoxide [extracellular space] <=> Dimethyl sulfoxide [periplasm]. Dimethyl sulfoxide transport via diffusion (extracellular to periplasm), encoded by phoE or ompF or ompN or ompC.
- Dimethyl sulfide [extracellular space] <=> Dimethyl sulfide [periplasm]. Dimethyl sulfide transport via diffusion (extracellular to periplasm), encoded by phoE or ompF or ompN or ompC.
- Ethanolamine [extracellular space] <=> Ethanolamine [periplasm]. Ethanolamine transport via diffusion (extracellular), encoded by phoE or ompF or ompN or ompC.
- Ethanesulfonate [extracellular space] <=> Ethanesulfonate [periplasm]. Ethanesulfonate transport via diffusion (extracellular to periplasm), encoded by phoE or ompF or ompN or ompC.
- Ethanol [extracellular space] <=> Ethanol [periplasm]. Ethanol transport via diffusion (extracellular to periplasm), encoded by phoE or ompF or ompN or ompC.
- D-Fructose 6-phosphate [extracellular space] <=> D-Fructose 6-phosphate [periplasm]. Fructose 6-phosphate transport via diffusion (extracellular to periplasm), encoded by phoE or ompF or ompN or ompC.
- Formate [extracellular space] <=> Formate [periplasm]. Formate transport via diffusion (extracellular to periplasm), encoded by phoE or ompF or ompN or ompC.
- Fructoselysine [extracellular space] <=> Fructoselysine [periplasm]. Fructoselysine transporter via diffusion (extracellular), encoded by phoE or ompF or ompN or ompC.
- D-Fructuronate [extracellular space] <=> D-Fructuronate [periplasm]. D-fructuronate transport via diffusion (extracellular), encoded by phoE or ompF or ompN or ompC.
- D-Fructose [extracellular space] <=> D-Fructose [periplasm]. D-fructose transport via diffusion (extracellular to periplasm), encoded by phoE or ompF or ompN or ompC.
- L-Fucose [extracellular space] <=> L-Fucose [periplasm]. L-fucose transport via diffusion (extracellular to periplasm), encoded by phoE or ompF or ompN or ompC.
- Fumarate [extracellular space] <=> Fumarate [periplasm]. Fumarate transport via diffusion (extracellular to periplasm), encoded by phoE or ompF or ompN or ompC.
- Fusidic acid [extracellular space] <=> Fusidic acid [periplasm]. Fusidic acid transport via diffusion (extracellular to periplasm), encoded by phoE or ompF or ompN or ompC.
- D-Glucose 1-phosphate [extracellular space] <=> D-Glucose 1-phosphate [periplasm]. D-glucose 1-phosphate transport via diffusion, encoded by phoE or ompF or ompN or ompC.
- Formaldehyde [extracellular space] <=> Formaldehyde [periplasm]. Formaldehyde transport via diffusion (extracellular to periplasm), encoded by phoE or ompF or ompN or ompC.
- Sn-Glycero-3-phosphocholine [extracellular space] <=> Sn-Glycero-3-phosphocholine [periplasm]. Glycero-3-phosphocholine transport via diffusion (extracellular to periplasm), encoded by phoE or ompF or ompN or ompC.
- Sn-Glycero-3-phosphoethanolamine [extracellular space] <=> Sn-Glycero-3-phosphoethanolamine [periplasm]. Glycero-3-phosphoethanolamine transport via diffusion (extracellular to periplasm), encoded by phoE or ompF or ompN or ompC.
- Glycerophosphoglycerol [extracellular space] <=> Glycerophosphoglycerol [periplasm]. Glycerophoglycerol transport via diffusion (extracellular to periplasm), encoded by phoE or ompF or ompN or ompC.
- Sn-Glycero-3-phospho-1-inositol [extracellular space] <=> Sn-Glycero-3-phospho-1-inositol [periplasm]. Glycero-3-phospho-1-inositol transport via diffusion (extracellular to periplasm), encoded by phoE or ompF or ompN or ompC.
- Glycerophosphoserine [extracellular space] <=> Glycerophosphoserine [periplasm]. Glycerophosphserine transport via diffusion (extracellular to periplasm), encoded by phoE or ompF or ompN or ompC.
- Fe2+ [extracellular space] <=> Fe2+ [periplasm]. Iron (II) transport via diffusion (extracellular to periplasm), encoded by phoE or ompF or ompN or ompC.
- D-Glucose 6-phosphate [extracellular space] <=> D-Glucose 6-phosphate [periplasm]. Glucose 6-phosphate transport via diffusion (extracellular to periplasm), encoded by phoE or ompF or ompN or ompC.
- Alpha-D-Galactose 1-phosphate [extracellular space] <=> Alpha-D-Galactose 1-phosphate [periplasm]. D-galactose 1-phosphate transport via diffusion (extracellular to periplasm), encoded by phoE or ompF or ompN or ompC.
- Beta D-Galactose [extracellular space] <=> Beta D-Galactose [periplasm]. Beta D-galactose transport via diffusion (extracellular to periplasm), encoded by phoE or ompF or ompN or ompC.
- D-Gluconate [extracellular space] <=> D-Gluconate [periplasm]. D-gluconate transport via diffusion (extracellular to periplasm), encoded by phoE or ompF or ompN or ompC.
- L-Galactonate [extracellular space] <=> L-Galactonate [periplasm]. L-galactonate transport via diffusion (extracellular to periplasm), encoded by phoE or ompF or ompN or ompC.
- D-Galactonate [extracellular space] <=> D-Galactonate [periplasm]. D-galactonate transport via diffusion (extracellular to periplasm), encoded by phoE or ompF or ompN or ompC.
- D-Galactarate [extracellular space] <=> D-Galactarate [periplasm]. D-galactarte transport via diffusion (extracellular to periplasm), encoded by phoE or ompF or ompN or ompC.
- D-Glucarate [extracellular space] <=> D-Glucarate [periplasm]. D-glucarate transport via diffusion (extracellular to periplasm), encoded by phoE or ompF or ompN or ompC.
- D-Glucuronate 1-phosphate [extracellular space] <=> D-Glucuronate 1-phosphate [periplasm]. D-glucuronate 1-phosphate transport via diffusion (extracellular to periplasm), encoded by phoE or ompF or ompN or ompC.
- Galactitol [extracellular space] <=> Galactitol [periplasm]. Galactitol transport via diffusion (extracellular to periplasm), encoded by phoE or ompF or ompN or ompC.
- D-Glucuronate [extracellular space] <=> D-Glucuronate [periplasm]. D-glucuronat transport via diffusion (extracellular to periplasm), encoded by phoE or ompF or ompN or ompC.
- D-Galacturonate [extracellular space] <=> D-Galacturonate [periplasm]. D-galacturonate transport via diffusion (extracellular to periplasm), encoded by phoE or ompF or ompN or ompC.
- D-Glucose [extracellular space] <=> D-Glucose [periplasm]. Glucose transport via diffusion (extracellular to periplasm), encoded by phoE or ompF or ompN or ompC.
- L-Glutamine [extracellular space] <=> L-Glutamine [periplasm]. L-glutamine transport via diffusion (extracellular to periplasm), encoded by phoE or ompF or ompN or ompC.
- D-Galactose [extracellular space] <=> D-Galactose [periplasm]. D-galactose transport via diffusion (extracellular to periplasm), encoded by phoE or ompF or ompN or ompC.
- D-Glucosamine 6-phosphate [extracellular space] <=> D-Glucosamine 6-phosphate [periplasm]. D-glucosamine 6-phosphate transport via diffusion (extracellular to periplasm), encoded by phoE or ompF or ompN or ompC.
- D-Glucosamine [extracellular space] <=> D-Glucosamine [periplasm]. D-glucosamine transport via diffusion (extracellular to periplasm), encoded by phoE or ompF or ompN or ompC.
- Gamma-butyrobetaine [extracellular space] <=> Gamma-butyrobetaine [periplasm]. Gamma-butyrobetaine transport via diffusion (extracellular to periplasm), encoded by phoE or ompF or ompN or ompC.
- L-Glutamate [extracellular space] <=> L-Glutamate [periplasm]. L-glutamate transport via diffusion (extracellular to periplasm), encoded by phoE or ompF or ompN or ompC.
- D-Glyceraldehyde [extracellular space] <=> D-Glyceraldehyde [periplasm]. Glyceraldehyde transport via diffusion (extracellular to periplasm), encoded by phoE or ompF or ompN or ompC.
- GDP C10H12N5O11P2 [extracellular space] <=> GDP C10H12N5O11P2 [periplasm]. GDP transport via diffusion (extracellular to periplasm), encoded by phoE or ompF or ompN or ompC.
- Iron (Fe3+) [extracellular space] <=> Iron (Fe3+) [periplasm]. Iron (III) transport via diffusion (extracellular to periplasm), encoded by phoE or ompF or ompN or ompC.
- Glycine betaine [extracellular space] <=> Glycine betaine [periplasm]. Glycine betaine transport via diffusion (extracellular to periplasm), encoded by phoE or ompF or ompN or ompC.

Subsystem: Transport, Outer Membrane Porin